One subsystem of m9-EX_glc_e:3.72-EX_glcn_e:3.72Context_Model (extrevaro/e-merlin), a genome-scale metabolic model of Pseudomonas putida KT2440: 9 reactions and 8 genes.
The model file names no subsystems; reactions are grouped by the subsystem or pathway that their identifiers have in BiGG, VMH, KEGG or MetaCyc, so a group may be only a fragment of its pathway.

- Allantoin + H2O -> Allantoate + H+ in the cytosol. Allantoinase (EC 3.5.2.5), encoded by PP_4286.
- ATP C10H12N5O13P3 + CO2 + Ammonium <-> ADP C10H12N5O10P2 + Carbamoyl phosphate + 2 H+ in the cytosol. Carbamate kinase (EC 2.7.2.2), encoded by PP_0999.
- CO2 + H2O <-> Carbonic acid in the cytosol. Carboxylic acid dissociation, encoded by PP_0100.
- 2 Nitric oxide + 2 O2 + Nicotinamide adenine dinucleotide - reduced -> H+ + 2 Nitrate + Nicotinamide adenine dinucleotide in the cytosol. Nitric oxide dioxygenase (EC 1.14.12.17), encoded by PP_0808.
- H+ + Nitrate + Nicotinamide adenine dinucleotide - reduced -> H2O + Nitrite + Nicotinamide adenine dinucleotide in the cytosol. Nitrate reductase (NADH) (EC 1.7.1.1, 1.7.1.2), encoded by PP_1703.
- 2 Nitric oxide + 2 O2 + Nicotinamide adenine dinucleotide phosphate - reduced -> H+ + 2 Nitrate + Nicotinamide adenine dinucleotide phosphate in the cytosol. Nitric oxide dioxygenase (EC 1.14.12.17), encoded by PP_0808.
- 2 H+ + H2O + (-)-Ureidoglycolate -> CO2 + Glyoxylate + 2 Ammonium in the cytosol. Ureidoglycolate hydrolase (EC 3.5.1.116, 3.5.3.19), encoded by PP_4288.
- Agmatine + H2O -> N-Carbamoylputrescine + H+ + Ammonium in the cytosol. Agmatine deaminase (EC 3.5.3.12), encoded by PP_0266.
- N-Carbamoylputrescine + 2 H+ + 2 H2O -> Bicarbonate + Ammonium + Putrescine in the cytosol. N-carbamoylputrescine amidohydrolase, encoded by PP_5340.

Genes: PP_4286, PP_0999, PP_5340, PP_0100, PP_0808, PP_1703, PP_4288, PP_0266

Subsystem: Nitrogen metabolism